One subsystem of modelKMX_SOD (edkerk/pcSecYeastSpecies), a genome-scale metabolic model of an organism or community that the file does not name: 21468 reactions and 269 genes (part 45 of 97).
The model file names no subsystems; reactions are grouped by the subsystem or pathway that their identifiers have in BiGG, VMH, KEGG or MetaCyc, so a group may be only a fragment of its pathway.

8078. r_1225_7_complex_formation
   KLMA_20193_folding [cell envelope] => r 1225 7 complex [cytoplasm]

8079. r_1242_complex_formation
   KLMA_20193_folding [cell envelope] => r 1242 complex [cytoplasm]

8080. r_1281_complex_formation
   KLMA_20193_folding [cell envelope] => r 1281 complex [cytoplasm]

8081. r_1291_complex_formation
   KLMA_20193_folding [cell envelope] => r 1291 complex [cytoplasm]

8082. r_1292_complex_formation
   KLMA_20193_folding [cell envelope] => r 1292 complex [cytoplasm]

8083. r_1298_complex_formation
   KLMA_20193_folding [cell envelope] => r 1298 complex [cytoplasm]

8084. KLMA_20202_Post_translation_PSTA_sec_BIP_NEFS_complex
   12 ATP [cytoplasm] + 12 H2O [cytoplasm] + KLMA 20202 translocate 3 [cytoplasm] => 12 H+ [cytoplasm] + 12 ADP [cytoplasm] + 12 phosphate [cytoplasm] + KLMA_20202 [endoplasmic reticulum]

8085. KLMA_20202_Survaliancecplx formation of misfoled protein_Yos9p_Hrd1p_Hrd3p
   8 Ubiquitin for Transfer [cytoplasm] + KLMA_20202_misf_G5 [endoplasmic reticulum] => 8 Ubiquitin [cytoplasm] + KLMA 20202 misf G6 [cytoplasm]

8086. KLMA 20202 mature LDSV Arf1p Sec3p Sec5p Sec6p Sec8p Sec10p Sec15p Exo70p Exo84p Sec4p Chc1p Clc1p
   H2O [cytoplasm] + GTP [cytoplasm] + KLMA 20202 mature[Golgi] [Golgi] => H+ [cytoplasm] + phosphate [cytoplasm] + GDP [cytoplasm] + KLMA_20202_folding [cell envelope]

8087. r_0989_2_fwd_complex_formation
   KLMA_20202_folding [cell envelope] => r 0989 2 fwd complex [cytoplasm]

8088. r_0989_2_rvs_complex_formation
   KLMA_20202_folding [cell envelope] => r 0989 2 rvs complex [cytoplasm]

8089. r_0991_2_complex_formation
   KLMA_20202_folding [cell envelope] => r 0991 2 complex [cytoplasm]

8090. r_1001_2_fwd_complex_formation
   KLMA_20202_folding [cell envelope] => r 1001 2 fwd complex [cytoplasm]

8091. r_1001_2_rvs_complex_formation
   KLMA_20202_folding [cell envelope] => r 1001 2 rvs complex [cytoplasm]

8092. KLMA_20208_Post_translation_PSTA_sec_BIP_NEFS_complex
   11 ATP [cytoplasm] + 11 H2O [cytoplasm] + KLMA 20208 translocate 3 [cytoplasm] => 11 H+ [cytoplasm] + 11 ADP [cytoplasm] + 11 phosphate [cytoplasm] + KLMA_20208 [endoplasmic reticulum]

8093. KLMA_20208_ERADM_sec_Sbh1p_Sss1p_Ssh1p_Cdc48p_Ubx2p_Ufd1p_Npl4p_complex
   8 Ubiquitin for Transfer [cytoplasm] + KLMA_20208_misf_G5 [endoplasmic reticulum] => 8 Ubiquitin [cytoplasm] + KLMA 20208 misf G6 [cytoplasm]

8094. KLMA 20208 mature GLER COPI formation Arf1p Gea1p Gea2p Rer1p Erd2p Cop1p Sec26p Sec27p Sec21p Ret2p Sec28p Ret3p
   2 H2O [cytoplasm] + 2 GTP [cytoplasm] + KLMA 20208 mature[Golgi] [Golgi] => 2 H+ [cytoplasm] + 2 phosphate [cytoplasm] + 2 GDP [cytoplasm] + KLMA 20208 mature COPI G1 [cytoplasm]

8095. KLMA 20208 mature GLER COPI uncoating and fission Rer1p Ret2p Cop1p Sec27p Sec21p Bet1p
   KLMA 20208 mature COPI G1 [cytoplasm] => KLMA_20208_mature [endoplasmic reticulum]

8096. KLMA_20208_mature_GLER3_final demand
   KLMA_20208_mature [endoplasmic reticulum] => KLMA_20208_folding [endoplasmic reticulum membrane]

8097. r_0350_complex_formation
   KLMA_20208_folding [endoplasmic reticulum membrane] => r 0350 complex [cytoplasm]

8098. r_0352_complex_formation
   KLMA_20208_folding [endoplasmic reticulum membrane] => r 0352 complex [cytoplasm]

8099. r_1128_complex_formation
   KLMA_20208_folding [endoplasmic reticulum membrane] => r 1128 complex [cytoplasm]

8100. KLMA_20221 Signal peptidase
   H2O [cytoplasm] + KLMA 20221 translocate 3 [cytoplasm] => KLMA_20221 [endoplasmic reticulum] + KLMA_20221_sp [endoplasmic reticulum]

8101. KLMA_20221_export sp to cytosol
   KLMA_20221_sp [endoplasmic reticulum] => KLMA 20221 sp [cytoplasm]

8102. KLMA_20221_M9_Survaliancecplx formation of misfoled protein_Yos9p_Hrd1p_Hrd3p
   8 Ubiquitin for Transfer [cytoplasm] + KLMA_20221_M9_misf_G5 [endoplasmic reticulum] => 8 Ubiquitin [cytoplasm] + KLMA 20221 M9 misf G6 [cytoplasm]

8103. KLMA 20221 M9 ERAD sec Dsk2p Rad23p Png1p Uba1p complex
   KLMA 20221 M9 misf G6 [cytoplasm] => 4 N-acetyl-alpha-D-glucosamine 1-phosphate [cytoplasm] + 14 D-mannose [endoplasmic reticulum] + KLMA 20221 misfolding [cytoplasm]

8104. KLMA 20221 M8 GNG G4 mature LDSV Arf1p Sec3p Sec5p Sec6p Sec8p Sec10p Sec15p Exo70p Exo84p Sec4p Chc1p Clc1p
   H2O [cytoplasm] + GTP [cytoplasm] + KLMA 20221 M8 GNG G4 mature[Golgi] [Golgi] => H+ [cytoplasm] + phosphate [cytoplasm] + GDP [cytoplasm] + KLMA_20221_folding [cell envelope]

8105. r_1394_7_fwd_complex_formation
   KLMA_20221_folding [cell envelope] => r 1394 7 fwd complex [cytoplasm]

8106. r_1394_7_rvs_complex_formation
   KLMA_20221_folding [cell envelope] => r 1394 7 rvs complex [cytoplasm]

8107. r_1396_3_complex_formation
   KLMA_20221_folding [cell envelope] => r 1396 3 complex [cytoplasm]

8108. r_1404_3_complex_formation
   KLMA_20221_folding [cell envelope] => r 1404 3 complex [cytoplasm]

8109. Importing KLMA_20243 into m
   KLMA 20243 peptide [cytoplasm] => KLMA 20243 peptide [mitochondrion]

8110. export KLMA_20243 subunit from m
   KLMA 20243 subunit [mitochondrion] => KLMA 20243 subunit [cytoplasm]

8111. Importing KLMA_20244 into mm
   KLMA 20244 peptide [cytoplasm] => KLMA_20244_peptide [mitochondrial membrane]

8112. export KLMA_20244 subunit from mm
   KLMA_20244_subunit [mitochondrial membrane] => KLMA 20244 subunit [cytoplasm]

8113. KLMA_20258_Post_translation_PSTA_sec_BIP_NEFS_complex
   13 ATP [cytoplasm] + 13 H2O [cytoplasm] + KLMA 20258 translocate 3 [cytoplasm] => 13 H+ [cytoplasm] + 13 ADP [cytoplasm] + 13 phosphate [cytoplasm] + KLMA_20258 [endoplasmic reticulum]

8114. KLMA_20258_Survaliancecplx formation of misfoled protein_Yos9p_Hrd1p_Hrd3p
   8 Ubiquitin for Transfer [cytoplasm] + KLMA_20258_misf_G5 [endoplasmic reticulum] => 8 Ubiquitin [cytoplasm] + KLMA 20258 misf G6 [cytoplasm]

8115. KLMA 20258 mature LDSV Arf1p Sec3p Sec5p Sec6p Sec8p Sec10p Sec15p Exo70p Exo84p Sec4p Chc1p Clc1p
   H2O [cytoplasm] + GTP [cytoplasm] + KLMA 20258 mature[Golgi] [Golgi] => H+ [cytoplasm] + phosphate [cytoplasm] + GDP [cytoplasm] + KLMA_20258_folding [cell envelope]

8116. r_1341_1_fwd_complex_formation
   KLMA_20258_folding [cell envelope] => r 1341 1 fwd complex [cytoplasm]

8117. r_1341_1_rvs_complex_formation
   KLMA_20258_folding [cell envelope] => r 1341 1 rvs complex [cytoplasm]

8118. r_1372_1_fwd_complex_formation
   KLMA_20258_folding [cell envelope] => r 1372 1 fwd complex [cytoplasm]

8119. r_1372_1_rvs_complex_formation
   KLMA_20258_folding [cell envelope] => r 1372 1 rvs complex [cytoplasm]

8120. r_1389_1_fwd_complex_formation
   KLMA_20258_folding [cell envelope] => r 1389 1 fwd complex [cytoplasm]

8121. r_1389_1_rvs_complex_formation
   KLMA_20258_folding [cell envelope] => r 1389 1 rvs complex [cytoplasm]

8122. r_1478_8_fwd_complex_formation
   KLMA_20258_folding [cell envelope] => r 1478 8 fwd complex [cytoplasm]

8123. r_1478_8_rvs_complex_formation
   KLMA_20258_folding [cell envelope] => r 1478 8 rvs complex [cytoplasm]

8124. KLMA_20262_Post_translation_PSTA_sec_BIP_NEFS_complex
   7 ATP [cytoplasm] + 7 H2O [cytoplasm] + KLMA 20262 translocate 3 [cytoplasm] => 7 H+ [cytoplasm] + 7 ADP [cytoplasm] + 7 phosphate [cytoplasm] + KLMA_20262 [endoplasmic reticulum]

8125. KLMA_20262_Survaliancecplx formation of misfoled protein_Yos9p_Hrd1p_Hrd3p
   8 Ubiquitin for Transfer [cytoplasm] + KLMA_20262_misf_G5 [endoplasmic reticulum] => 8 Ubiquitin [cytoplasm] + KLMA 20262 misf G6 [cytoplasm]

8126. KLMA 20262 mature LDSV Arf1p Sec3p Sec5p Sec6p Sec8p Sec10p Sec15p Exo70p Exo84p Sec4p Chc1p Clc1p
   H2O [cytoplasm] + GTP [cytoplasm] + KLMA 20262 mature[Golgi] [Golgi] => H+ [cytoplasm] + phosphate [cytoplasm] + GDP [cytoplasm] + KLMA_20262_folding [cell envelope]

8127. r_0632_complex_formation
   KLMA_20262_folding [cell envelope] => r 0632 complex [cytoplasm]

8128. r_0633_complex_formation
   KLMA_20262_folding [cell envelope] => r 0633 complex [cytoplasm]

8129. Importing KLMA_20263 into p
   KLMA 20263 peptide [cytoplasm] => KLMA 20263 peptide [peroxisome]

8130. export KLMA_20263 subunit from p
   KLMA 20263 subunit [peroxisome] => KLMA 20263 subunit [cytoplasm]

8131. KLMA_20272 Signal peptidase
   H2O [cytoplasm] + KLMA 20272 translocate 3 [cytoplasm] => KLMA_20272 [endoplasmic reticulum] + KLMA_20272_sp [endoplasmic reticulum]

8132. KLMA_20272_OG_EROG_Pmt2p_Pmt5p_Pmt1p_Pmt6p_Pmt4p_Pmt3p_complex ER O-glycosylation
   dolichyl D-mannosyl phosphate [endoplasmic reticulum] + KLMA_20272 [endoplasmic reticulum] => dolichyl phosphate[endoplasmic reticulum] + KLMA_20272_OG_M1 [endoplasmic reticulum]

8133. KLMA_20272_export sp to cytosol
   KLMA_20272_sp [endoplasmic reticulum] => KLMA 20272 sp [cytoplasm]

8134. KLMA_20272_OG_M1_M9_Survaliancecplx formation of misfoled protein_Yos9p_Hrd1p_Hrd3p
   8 Ubiquitin for Transfer [cytoplasm] + KLMA_20272_OG_M1_M9_misf_G5 [endoplasmic reticulum] => 8 Ubiquitin [cytoplasm] + KLMA 20272 OG M1 M9 misf G6 [cytoplasm]

8135. KLMA 20272 OG M1 M9 ERAD sec Dsk2p Rad23p Png1p Uba1p complex
   KLMA 20272 OG M1 M9 misf G6 [cytoplasm] => 6 N-acetyl-alpha-D-glucosamine 1-phosphate [cytoplasm] + 22 D-mannose [endoplasmic reticulum] + KLMA 20272 misfolding [cytoplasm]

8136. KLMA 20272 OG M1 M8 GNG G4 GOG G2 mature GLER COPI formation Arf1p Gea1p Gea2p Rer1p Erd2p Cop1p Sec26p Sec27p Sec21p Ret2p Sec28p Ret3p
   2 H2O [cytoplasm] + 2 GTP [cytoplasm] + KLMA 20272 OG M1 M8 GNG G4 GOG G2 mature[Golgi] [Golgi] => 2 H+ [cytoplasm] + 2 phosphate [cytoplasm] + 2 GDP [cytoplasm] + KLMA 20272 OG M1 M8 GNG G4 GOG G2 mature COPI G1 [cytoplasm]

8137. KLMA 20272 OG M1 M8 GNG G4 GOG G2 mature GLER COPI uncoating and fission Rer1p Ret2p Cop1p Sec27p Sec21p Bet1p
   KLMA 20272 OG M1 M8 GNG G4 GOG G2 mature COPI G1 [cytoplasm] => KLMA_20272_mature [endoplasmic reticulum]

8138. Importing KLMA_20278 into m
   KLMA 20278 peptide [cytoplasm] => KLMA 20278 peptide [mitochondrion]

8139. export KLMA_20278 subunit from m
   KLMA 20278 subunit [mitochondrion] => KLMA 20278 subunit [cytoplasm]

8140. KLMA_20284 Signal peptidase
   H2O [cytoplasm] + KLMA 20284 translocate 3 [cytoplasm] => KLMA_20284 [endoplasmic reticulum] + KLMA_20284_sp [endoplasmic reticulum]

8141. KLMA_20284_export sp to cytosol
   KLMA_20284_sp [endoplasmic reticulum] => KLMA 20284 sp [cytoplasm]

8142. KLMA_20284_M9_Survaliancecplx formation of misfoled protein_Yos9p_Hrd1p_Hrd3p
   8 Ubiquitin for Transfer [cytoplasm] + KLMA_20284_M9_misf_G5 [endoplasmic reticulum] => 8 Ubiquitin [cytoplasm] + KLMA 20284 M9 misf G6 [cytoplasm]

8143. KLMA 20284 M9 ERAD sec Dsk2p Rad23p Png1p Uba1p complex
   KLMA 20284 M9 misf G6 [cytoplasm] => 2 N-acetyl-alpha-D-glucosamine 1-phosphate [cytoplasm] + 7 D-mannose [endoplasmic reticulum] + KLMA 20284 misfolding [cytoplasm]

8144. KLMA 20284 M8 GNG G4 mature LDSV Arf1p Sec3p Sec5p Sec6p Sec8p Sec10p Sec15p Exo70p Exo84p Sec4p Chc1p Clc1p
   H2O [cytoplasm] + GTP [cytoplasm] + KLMA 20284 M8 GNG G4 mature[Golgi] [Golgi] => H+ [cytoplasm] + phosphate [cytoplasm] + GDP [cytoplasm] + KLMA_20284_folding [cell envelope]

8145. r_1310_5_fwd_complex_formation
   KLMA_20284_folding [cell envelope] => r 1310 5 fwd complex [cytoplasm]

8146. r_1310_5_rvs_complex_formation
   KLMA_20284_folding [cell envelope] => r 1310 5 rvs complex [cytoplasm]

8147. r_1360_5_fwd_complex_formation
   KLMA_20284_folding [cell envelope] => r 1360 5 fwd complex [cytoplasm]

8148. r_1360_5_rvs_complex_formation
   KLMA_20284_folding [cell envelope] => r 1360 5 rvs complex [cytoplasm]

8149. r_1478_10_fwd_complex_formation
   KLMA_20284_folding [cell envelope] => r 1478 10 fwd complex [cytoplasm]

8150. r_1478_10_rvs_complex_formation
   KLMA_20284_folding [cell envelope] => r 1478 10 rvs complex [cytoplasm]

8151. KLMA_20308_Post_translation_PSTA_sec_BIP_NEFS_complex
   9 ATP [cytoplasm] + 9 H2O [cytoplasm] + KLMA 20308 translocate 3 [cytoplasm] => 9 H+ [cytoplasm] + 9 ADP [cytoplasm] + 9 phosphate [cytoplasm] + KLMA_20308 [endoplasmic reticulum]

8152. KLMA_20308_ERADM_sec_Sbh1p_Sss1p_Ssh1p_Cdc48p_Ubx2p_Ufd1p_Npl4p_complex
   8 Ubiquitin for Transfer [cytoplasm] + KLMA_20308_misf_G5 [endoplasmic reticulum] => 8 Ubiquitin [cytoplasm] + KLMA 20308 misf G6 [cytoplasm]

8153. KLMA 20308 mature GLER COPI formation Arf1p Gea1p Gea2p Rer1p Erd2p Cop1p Sec26p Sec27p Sec21p Ret2p Sec28p Ret3p
   2 H2O [cytoplasm] + 2 GTP [cytoplasm] + KLMA 20308 mature[Golgi] [Golgi] => 2 H+ [cytoplasm] + 2 phosphate [cytoplasm] + 2 GDP [cytoplasm] + KLMA 20308 mature COPI G1 [cytoplasm]

8154. KLMA 20308 mature GLER COPI uncoating and fission Rer1p Ret2p Cop1p Sec27p Sec21p Bet1p
   KLMA 20308 mature COPI G1 [cytoplasm] => KLMA_20308_mature [endoplasmic reticulum]

8155. KLMA_20319 Signal peptidase
   H2O [cytoplasm] + KLMA 20319 translocate 3 [cytoplasm] => KLMA_20319 [endoplasmic reticulum] + KLMA_20319_sp [endoplasmic reticulum]

8156. KLMA_20319_export sp to cytosol
   KLMA_20319_sp [endoplasmic reticulum] => KLMA 20319 sp [cytoplasm]

8157. KLMA 20319 M9 ERADM sec Sbh1p Sss1p Ssh1p Cdc48p Ubx2p Ufd1p Npl4p complex
   8 Ubiquitin for Transfer [cytoplasm] + KLMA_20319_M9_misf_G5 [endoplasmic reticulum] => 8 Ubiquitin [cytoplasm] + KLMA 20319 M9 misf G6 [cytoplasm]

8158. KLMA 20319 M9 ERAD sec Dsk2p Rad23p Png1p Uba1p complex
   KLMA 20319 M9 misf G6 [cytoplasm] => 2 N-acetyl-alpha-D-glucosamine 1-phosphate [cytoplasm] + 7 D-mannose [endoplasmic reticulum] + KLMA 20319 misfolding [cytoplasm]

8159. KLMA 20319 M8 GNG G4 mature GLER COPI formation Arf1p Gea1p Gea2p Rer1p Erd2p Cop1p Sec26p Sec27p Sec21p Ret2p Sec28p Ret3p
   2 H2O [cytoplasm] + 2 GTP [cytoplasm] + KLMA 20319 M8 GNG G4 mature[Golgi] [Golgi] => 2 H+ [cytoplasm] + 2 phosphate [cytoplasm] + 2 GDP [cytoplasm] + KLMA 20319 M8 GNG G4 mature COPI G1 [cytoplasm]

8160. KLMA 20319 M8 GNG G4 mature GLER COPI uncoating and fission Rer1p Ret2p Cop1p Sec27p Sec21p Bet1p
   KLMA 20319 M8 GNG G4 mature COPI G1 [cytoplasm] => KLMA_20319_mature [endoplasmic reticulum]

8161. KLMA_20323_Post_translation_PSTA_sec_BIP_NEFS_complex
   11 ATP [cytoplasm] + 11 H2O [cytoplasm] + KLMA 20323 translocate 3 [cytoplasm] => 11 H+ [cytoplasm] + 11 ADP [cytoplasm] + 11 phosphate [cytoplasm] + KLMA_20323 [endoplasmic reticulum]

8162. KLMA_20323_Survaliancecplx formation of misfoled protein_Yos9p_Hrd1p_Hrd3p
   8 Ubiquitin for Transfer [cytoplasm] + KLMA_20323_misf_G5 [endoplasmic reticulum] => 8 Ubiquitin [cytoplasm] + KLMA 20323 misf G6 [cytoplasm]

8163. KLMA 20323 mature LDSV Arf1p Sec3p Sec5p Sec6p Sec8p Sec10p Sec15p Exo70p Exo84p Sec4p Chc1p Clc1p
   H2O [cytoplasm] + GTP [cytoplasm] + KLMA 20323 mature[Golgi] [Golgi] => H+ [cytoplasm] + phosphate [cytoplasm] + GDP [cytoplasm] + KLMA_20323_folding [cell envelope]

8164. r_1503_2_fwd_complex_formation
   KLMA_20323_folding [cell envelope] => r 1503 2 fwd complex [cytoplasm]

8165. r_1503_2_rvs_complex_formation
   KLMA_20323_folding [cell envelope] => r 1503 2 rvs complex [cytoplasm]

8166. KLMA_20326_Post_translation_PSTA_sec_BIP_NEFS_complex
   12 ATP [cytoplasm] + 12 H2O [cytoplasm] + KLMA 20326 translocate 3 [cytoplasm] => 12 H+ [cytoplasm] + 12 ADP [cytoplasm] + 12 phosphate [cytoplasm] + KLMA_20326 [endoplasmic reticulum]

8167. KLMA_20326_Survaliancecplx formation of misfoled protein_Yos9p_Hrd1p_Hrd3p
   8 Ubiquitin for Transfer [cytoplasm] + KLMA_20326_misf_G5 [endoplasmic reticulum] => 8 Ubiquitin [cytoplasm] + KLMA 20326 misf G6 [cytoplasm]

8168. KLMA 20326 mature LDSV Arf1p Sec3p Sec5p Sec6p Sec8p Sec10p Sec15p Exo70p Exo84p Sec4p Chc1p Clc1p
   H2O [cytoplasm] + GTP [cytoplasm] + KLMA 20326 mature[Golgi] [Golgi] => H+ [cytoplasm] + phosphate [cytoplasm] + GDP [cytoplasm] + KLMA_20326_folding [cell envelope]

8169. r_1703_6_complex_formation
   KLMA_20326_folding [cell envelope] => r 1703 6 complex [cytoplasm]

8170. Importing KLMA_20351 into m
   KLMA 20351 peptide [cytoplasm] => KLMA 20351 peptide [mitochondrion]

8171. export KLMA_20351 subunit from m
   KLMA 20351 subunit [mitochondrion] => KLMA 20351 subunit [cytoplasm]

8172. KLMA_20366 Signal peptidase
   H2O [cytoplasm] + KLMA 20366 translocate 3 [cytoplasm] => KLMA_20366 [endoplasmic reticulum] + KLMA_20366_sp [endoplasmic reticulum]

8173. KLMA_20366_export sp to cytosol
   KLMA_20366_sp [endoplasmic reticulum] => KLMA 20366 sp [cytoplasm]

8174. KLMA_20366_M9_Survaliancecplx formation of misfoled protein_Yos9p_Hrd1p_Hrd3p
   8 Ubiquitin for Transfer [cytoplasm] + KLMA_20366_M9_misf_G5 [endoplasmic reticulum] => 8 Ubiquitin [cytoplasm] + KLMA 20366 M9 misf G6 [cytoplasm]

8175. KLMA 20366 M9 ERAD sec Dsk2p Rad23p Png1p Uba1p complex
   KLMA 20366 M9 misf G6 [cytoplasm] => 4 N-acetyl-alpha-D-glucosamine 1-phosphate [cytoplasm] + 14 D-mannose [endoplasmic reticulum] + KLMA 20366 misfolding [cytoplasm]

8176. KLMA 20366 M8 GNG G4 mature LDSV Arf1p Sec3p Sec5p Sec6p Sec8p Sec10p Sec15p Exo70p Exo84p Sec4p Chc1p Clc1p
   H2O [cytoplasm] + GTP [cytoplasm] + KLMA 20366 M8 GNG G4 mature[Golgi] [Golgi] => H+ [cytoplasm] + phosphate [cytoplasm] + GDP [cytoplasm] + KLMA_20366_folding [cell envelope]

8177. r_1368_17_complex_formation
   KLMA_20366_folding [cell envelope] => r 1368 17 complex [cytoplasm]

8178. r_1451_8_fwd_complex_formation
   KLMA_20366_folding [cell envelope] => r 1451 8 fwd complex [cytoplasm]

8179. r_1451_8_rvs_complex_formation
   KLMA_20366_folding [cell envelope] => r 1451 8 rvs complex [cytoplasm]

8180. r_1452_12_fwd_complex_formation
   KLMA_20366_folding [cell envelope] => r 1452 12 fwd complex [cytoplasm]

8181. r_1452_12_rvs_complex_formation
   KLMA_20366_folding [cell envelope] => r 1452 12 rvs complex [cytoplasm]

8182. r_1453_14_fwd_complex_formation
   KLMA_20366_folding [cell envelope] => r 1453 14 fwd complex [cytoplasm]

8183. r_1453_14_rvs_complex_formation
   KLMA_20366_folding [cell envelope] => r 1453 14 rvs complex [cytoplasm]

8184. r_1454_3_fwd_complex_formation
   KLMA_20366_folding [cell envelope] => r 1454 3 fwd complex [cytoplasm]

8185. r_1454_3_rvs_complex_formation
   KLMA_20366_folding [cell envelope] => r 1454 3 rvs complex [cytoplasm]

8186. r_1456_3_fwd_complex_formation
   KLMA_20366_folding [cell envelope] => r 1456 3 fwd complex [cytoplasm]

8187. r_1456_3_rvs_complex_formation
   KLMA_20366_folding [cell envelope] => r 1456 3 rvs complex [cytoplasm]

8188. r_1458_14_fwd_complex_formation
   KLMA_20366_folding [cell envelope] => r 1458 14 fwd complex [cytoplasm]

8189. r_1458_14_rvs_complex_formation
   KLMA_20366_folding [cell envelope] => r 1458 14 rvs complex [cytoplasm]

8190. r_1459_15_fwd_complex_formation
   KLMA_20366_folding [cell envelope] => r 1459 15 fwd complex [cytoplasm]

8191. r_1459_15_rvs_complex_formation
   KLMA_20366_folding [cell envelope] => r 1459 15 rvs complex [cytoplasm]

8192. r_1460_16_fwd_complex_formation
   KLMA_20366_folding [cell envelope] => r 1460 16 fwd complex [cytoplasm]

8193. r_1460_16_rvs_complex_formation
   KLMA_20366_folding [cell envelope] => r 1460 16 rvs complex [cytoplasm]

8194. r_1462_6_fwd_complex_formation
   KLMA_20366_folding [cell envelope] => r 1462 6 fwd complex [cytoplasm]

8195. r_1462_6_rvs_complex_formation
   KLMA_20366_folding [cell envelope] => r 1462 6 rvs complex [cytoplasm]

8196. r_1463_6_fwd_complex_formation
   KLMA_20366_folding [cell envelope] => r 1463 6 fwd complex [cytoplasm]

8197. r_1463_6_rvs_complex_formation
   KLMA_20366_folding [cell envelope] => r 1463 6 rvs complex [cytoplasm]

8198. r_1464_16_fwd_complex_formation
   KLMA_20366_folding [cell envelope] => r 1464 16 fwd complex [cytoplasm]

8199. r_1464_16_rvs_complex_formation
   KLMA_20366_folding [cell envelope] => r 1464 16 rvs complex [cytoplasm]

8200. r_1465_14_fwd_complex_formation
   KLMA_20366_folding [cell envelope] => r 1465 14 fwd complex [cytoplasm]

8201. r_1465_14_rvs_complex_formation
   KLMA_20366_folding [cell envelope] => r 1465 14 rvs complex [cytoplasm]

8202. r_1468_14_fwd_complex_formation
   KLMA_20366_folding [cell envelope] => r 1468 14 fwd complex [cytoplasm]

8203. r_1468_14_rvs_complex_formation
   KLMA_20366_folding [cell envelope] => r 1468 14 rvs complex [cytoplasm]

8204. r_1469_14_fwd_complex_formation
   KLMA_20366_folding [cell envelope] => r 1469 14 fwd complex [cytoplasm]

8205. r_1469_14_rvs_complex_formation
   KLMA_20366_folding [cell envelope] => r 1469 14 rvs complex [cytoplasm]

8206. r_1470_6_fwd_complex_formation
   KLMA_20366_folding [cell envelope] => r 1470 6 fwd complex [cytoplasm]

8207. r_1470_6_rvs_complex_formation
   KLMA_20366_folding [cell envelope] => r 1470 6 rvs complex [cytoplasm]

8208. r_1471_15_fwd_complex_formation
   KLMA_20366_folding [cell envelope] => r 1471 15 fwd complex [cytoplasm]

8209. r_1471_15_rvs_complex_formation
   KLMA_20366_folding [cell envelope] => r 1471 15 rvs complex [cytoplasm]

8210. r_1472_15_fwd_complex_formation
   KLMA_20366_folding [cell envelope] => r 1472 15 fwd complex [cytoplasm]

8211. r_1472_15_rvs_complex_formation
   KLMA_20366_folding [cell envelope] => r 1472 15 rvs complex [cytoplasm]

8212. r_1473_14_fwd_complex_formation
   KLMA_20366_folding [cell envelope] => r 1473 14 fwd complex [cytoplasm]

8213. r_1473_14_rvs_complex_formation
   KLMA_20366_folding [cell envelope] => r 1473 14 rvs complex [cytoplasm]

8214. r_1474_14_fwd_complex_formation
   KLMA_20366_folding [cell envelope] => r 1474 14 fwd complex [cytoplasm]

8215. r_1474_14_rvs_complex_formation
   KLMA_20366_folding [cell envelope] => r 1474 14 rvs complex [cytoplasm]

8216. r_1475_14_fwd_complex_formation
   KLMA_20366_folding [cell envelope] => r 1475 14 fwd complex [cytoplasm]

8217. r_1475_14_rvs_complex_formation
   KLMA_20366_folding [cell envelope] => r 1475 14 rvs complex [cytoplasm]

8218. r_1501_1_fwd_complex_formation
   KLMA_20366_folding [cell envelope] => r 1501 1 fwd complex [cytoplasm]

8219. r_1501_1_rvs_complex_formation
   KLMA_20366_folding [cell envelope] => r 1501 1 rvs complex [cytoplasm]

8220. r_1502_fwd_complex_formation
   KLMA_20366_folding [cell envelope] => r 1502 fwd complex [cytoplasm]

8221. r_1502_rvs_complex_formation
   KLMA_20366_folding [cell envelope] => r 1502 rvs complex [cytoplasm]

8222. KLMA_20368_Post_translation_PSTA_sec_BIP_NEFS_complex
   8 ATP [cytoplasm] + 8 H2O [cytoplasm] + KLMA 20368 translocate 3 [cytoplasm] => 8 H+ [cytoplasm] + 8 ADP [cytoplasm] + 8 phosphate [cytoplasm] + KLMA_20368 [endoplasmic reticulum]

8223. KLMA_20368_ERADM_sec_Sbh1p_Sss1p_Ssh1p_Cdc48p_Ubx2p_Ufd1p_Npl4p_complex
   8 Ubiquitin for Transfer [cytoplasm] + KLMA_20368_misf_G5 [endoplasmic reticulum] => 8 Ubiquitin [cytoplasm] + KLMA 20368 misf G6 [cytoplasm]

8224. KLMA 20368 mature GLER COPI formation Arf1p Gea1p Gea2p Rer1p Erd2p Cop1p Sec26p Sec27p Sec21p Ret2p Sec28p Ret3p
   2 H2O [cytoplasm] + 2 GTP [cytoplasm] + KLMA 20368 mature[Golgi] [Golgi] => 2 H+ [cytoplasm] + 2 phosphate [cytoplasm] + 2 GDP [cytoplasm] + KLMA 20368 mature COPI G1 [cytoplasm]

8225. KLMA 20368 mature GLER COPI uncoating and fission Rer1p Ret2p Cop1p Sec27p Sec21p Bet1p
   KLMA 20368 mature COPI G1 [cytoplasm] => KLMA_20368_mature [endoplasmic reticulum]

8226. KLMA_20402 Signal peptidase
   H2O [cytoplasm] + KLMA 20402 translocate 3 [cytoplasm] => KLMA_20402 [endoplasmic reticulum] + KLMA_20402_sp [endoplasmic reticulum]

8227. KLMA_20402_export sp to cytosol
   KLMA_20402_sp [endoplasmic reticulum] => KLMA 20402 sp [cytoplasm]

8228. KLMA_20402_M9_Survaliancecplx formation of misfoled protein_Yos9p_Hrd1p_Hrd3p
   8 Ubiquitin for Transfer [cytoplasm] + KLMA_20402_M9_misf_G5 [endoplasmic reticulum] => 8 Ubiquitin [cytoplasm] + KLMA 20402 M9 misf G6 [cytoplasm]

8229. KLMA 20402 M9 ERAD sec Dsk2p Rad23p Png1p Uba1p complex
   KLMA 20402 M9 misf G6 [cytoplasm] => 2 N-acetyl-alpha-D-glucosamine 1-phosphate [cytoplasm] + 7 D-mannose [endoplasmic reticulum] + KLMA 20402 misfolding [cytoplasm]

8230. KLMA 20402 M8 GNG G4 mature LDSV Arf1p Sec3p Sec5p Sec6p Sec8p Sec10p Sec15p Exo70p Exo84p Sec4p Chc1p Clc1p
   H2O [cytoplasm] + GTP [cytoplasm] + KLMA 20402 M8 GNG G4 mature[Golgi] [Golgi] => H+ [cytoplasm] + phosphate [cytoplasm] + GDP [cytoplasm] + KLMA_20402_folding [cell envelope]

8231. r_1321_11_fwd_complex_formation
   KLMA_20402_folding [cell envelope] => r 1321 11 fwd complex [cytoplasm]

8232. r_1321_11_rvs_complex_formation
   KLMA_20402_folding [cell envelope] => r 1321 11 rvs complex [cytoplasm]

8233. r_1323_11_fwd_complex_formation
   KLMA_20402_folding [cell envelope] => r 1323 11 fwd complex [cytoplasm]

8234. r_1323_11_rvs_complex_formation
   KLMA_20402_folding [cell envelope] => r 1323 11 rvs complex [cytoplasm]

8235. r_1324_11_fwd_complex_formation
   KLMA_20402_folding [cell envelope] => r 1324 11 fwd complex [cytoplasm]

8236. r_1324_11_rvs_complex_formation
   KLMA_20402_folding [cell envelope] => r 1324 11 rvs complex [cytoplasm]

8237. r_1331_11_fwd_complex_formation
   KLMA_20402_folding [cell envelope] => r 1331 11 fwd complex [cytoplasm]

8238. r_1331_11_rvs_complex_formation
   KLMA_20402_folding [cell envelope] => r 1331 11 rvs complex [cytoplasm]

8239. r_1334_11_fwd_complex_formation
   KLMA_20402_folding [cell envelope] => r 1334 11 fwd complex [cytoplasm]

8240. r_1334_11_rvs_complex_formation
   KLMA_20402_folding [cell envelope] => r 1334 11 rvs complex [cytoplasm]

8241. r_1335_11_fwd_complex_formation
   KLMA_20402_folding [cell envelope] => r 1335 11 fwd complex [cytoplasm]

8242. r_1335_11_rvs_complex_formation
   KLMA_20402_folding [cell envelope] => r 1335 11 rvs complex [cytoplasm]

8243. r_1336_11_fwd_complex_formation
   KLMA_20402_folding [cell envelope] => r 1336 11 fwd complex [cytoplasm]

8244. r_1336_11_rvs_complex_formation
   KLMA_20402_folding [cell envelope] => r 1336 11 rvs complex [cytoplasm]

8245. r_1337_11_fwd_complex_formation
   KLMA_20402_folding [cell envelope] => r 1337 11 fwd complex [cytoplasm]

8246. r_1337_11_rvs_complex_formation
   KLMA_20402_folding [cell envelope] => r 1337 11 rvs complex [cytoplasm]

8247. r_1338_11_fwd_complex_formation
   KLMA_20402_folding [cell envelope] => r 1338 11 fwd complex [cytoplasm]

8248. r_1338_11_rvs_complex_formation
   KLMA_20402_folding [cell envelope] => r 1338 11 rvs complex [cytoplasm]

8249. r_1339_11_fwd_complex_formation
   KLMA_20402_folding [cell envelope] => r 1339 11 fwd complex [cytoplasm]

8250. r_1339_11_rvs_complex_formation
   KLMA_20402_folding [cell envelope] => r 1339 11 rvs complex [cytoplasm]

8251. r_1343_11_fwd_complex_formation
   KLMA_20402_folding [cell envelope] => r 1343 11 fwd complex [cytoplasm]

8252. r_1343_11_rvs_complex_formation
   KLMA_20402_folding [cell envelope] => r 1343 11 rvs complex [cytoplasm]

8253. r_1344_11_fwd_complex_formation
   KLMA_20402_folding [cell envelope] => r 1344 11 fwd complex [cytoplasm]

8254. r_1344_11_rvs_complex_formation
   KLMA_20402_folding [cell envelope] => r 1344 11 rvs complex [cytoplasm]

8255. r_1350_11_fwd_complex_formation
   KLMA_20402_folding [cell envelope] => r 1350 11 fwd complex [cytoplasm]

8256. r_1350_11_rvs_complex_formation
   KLMA_20402_folding [cell envelope] => r 1350 11 rvs complex [cytoplasm]

8257. r_1355_11_fwd_complex_formation
   KLMA_20402_folding [cell envelope] => r 1355 11 fwd complex [cytoplasm]

8258. r_1355_11_rvs_complex_formation
   KLMA_20402_folding [cell envelope] => r 1355 11 rvs complex [cytoplasm]

8259. r_1382_12_fwd_complex_formation
   KLMA_20402_folding [cell envelope] => r 1382 12 fwd complex [cytoplasm]

8260. r_1382_12_rvs_complex_formation
   KLMA_20402_folding [cell envelope] => r 1382 12 rvs complex [cytoplasm]

8261. r_1390_11_fwd_complex_formation
   KLMA_20402_folding [cell envelope] => r 1390 11 fwd complex [cytoplasm]

8262. r_1390_11_rvs_complex_formation
   KLMA_20402_folding [cell envelope] => r 1390 11 rvs complex [cytoplasm]

8263. r_1398_11_fwd_complex_formation
   KLMA_20402_folding [cell envelope] => r 1398 11 fwd complex [cytoplasm]

8264. r_1398_11_rvs_complex_formation
   KLMA_20402_folding [cell envelope] => r 1398 11 rvs complex [cytoplasm]

8265. r_1426_10_fwd_complex_formation
   KLMA_20402_folding [cell envelope] => r 1426 10 fwd complex [cytoplasm]

8266. r_1426_10_rvs_complex_formation
   KLMA_20402_folding [cell envelope] => r 1426 10 rvs complex [cytoplasm]

8267. r_1434_10_fwd_complex_formation
   KLMA_20402_folding [cell envelope] => r 1434 10 fwd complex [cytoplasm]

8268. r_1434_10_rvs_complex_formation
   KLMA_20402_folding [cell envelope] => r 1434 10 rvs complex [cytoplasm]

8269. r_1562_11_fwd_complex_formation
   KLMA_20402_folding [cell envelope] => r 1562 11 fwd complex [cytoplasm]

8270. r_1562_11_rvs_complex_formation
   KLMA_20402_folding [cell envelope] => r 1562 11 rvs complex [cytoplasm]

8271. r_1568_11_fwd_complex_formation
   KLMA_20402_folding [cell envelope] => r 1568 11 fwd complex [cytoplasm]

8272. r_1568_11_rvs_complex_formation
   KLMA_20402_folding [cell envelope] => r 1568 11 rvs complex [cytoplasm]

8273. r_1569_11_fwd_complex_formation
   KLMA_20402_folding [cell envelope] => r 1569 11 fwd complex [cytoplasm]

8274. r_1569_11_rvs_complex_formation
   KLMA_20402_folding [cell envelope] => r 1569 11 rvs complex [cytoplasm]

8275. r_1585_11_fwd_complex_formation
   KLMA_20402_folding [cell envelope] => r 1585 11 fwd complex [cytoplasm]

8276. r_1585_11_rvs_complex_formation
   KLMA_20402_folding [cell envelope] => r 1585 11 rvs complex [cytoplasm]

8277. r_1586_11_fwd_complex_formation
   KLMA_20402_folding [cell envelope] => r 1586 11 fwd complex [cytoplasm]

8278. r_1586_11_rvs_complex_formation
   KLMA_20402_folding [cell envelope] => r 1586 11 rvs complex [cytoplasm]

8279. r_1588_11_fwd_complex_formation
   KLMA_20402_folding [cell envelope] => r 1588 11 fwd complex [cytoplasm]

8280. r_1588_11_rvs_complex_formation
   KLMA_20402_folding [cell envelope] => r 1588 11 rvs complex [cytoplasm]

8281. KLMA_20405 Signal peptidase
   H2O [cytoplasm] + KLMA 20405 translocate 3 [cytoplasm] => KLMA_20405 [endoplasmic reticulum] + KLMA_20405_sp [endoplasmic reticulum]

8282. KLMA_20405_export sp to cytosol
   KLMA_20405_sp [endoplasmic reticulum] => KLMA 20405 sp [cytoplasm]

8283. KLMA 20405 M9 ERADM sec Sbh1p Sss1p Ssh1p Cdc48p Ubx2p Ufd1p Npl4p complex
   8 Ubiquitin for Transfer [cytoplasm] + KLMA_20405_M9_misf_G5 [endoplasmic reticulum] => 8 Ubiquitin [cytoplasm] + KLMA 20405 M9 misf G6 [cytoplasm]

8284. KLMA 20405 M9 ERAD sec Dsk2p Rad23p Png1p Uba1p complex
   KLMA 20405 M9 misf G6 [cytoplasm] => 4 N-acetyl-alpha-D-glucosamine 1-phosphate [cytoplasm] + 14 D-mannose [endoplasmic reticulum] + KLMA 20405 misfolding [cytoplasm]

8285. KLMA 20405 M8 GNG G4 mature GLER COPI formation Arf1p Gea1p Gea2p Rer1p Erd2p Cop1p Sec26p Sec27p Sec21p Ret2p Sec28p Ret3p
   2 H2O [cytoplasm] + 2 GTP [cytoplasm] + KLMA 20405 M8 GNG G4 mature[Golgi] [Golgi] => 2 H+ [cytoplasm] + 2 phosphate [cytoplasm] + 2 GDP [cytoplasm] + KLMA 20405 M8 GNG G4 mature COPI G1 [cytoplasm]

8286. KLMA 20405 M8 GNG G4 mature GLER COPI uncoating and fission Rer1p Ret2p Cop1p Sec27p Sec21p Bet1p
   KLMA 20405 M8 GNG G4 mature COPI G1 [cytoplasm] => KLMA_20405_mature [endoplasmic reticulum]

8287. KLMA_20405_M8_GNG_G4_mature_GLER3_final demand
   KLMA_20405_mature [endoplasmic reticulum] => KLMA_20405_folding [endoplasmic reticulum membrane]

8288. r_0873_fwd_complex_formation
   KLMA_20405_folding [endoplasmic reticulum membrane] => r 0873 fwd complex [cytoplasm]

8289. r_0873_rvs_complex_formation
   KLMA_20405_folding [endoplasmic reticulum membrane] => r 0873 rvs complex [cytoplasm]

8290. Importing KLMA_20408 into n
   KLMA 20408 peptide [cytoplasm] => KLMA 20408 peptide [nucleus]

8291. export KLMA_20408 subunit from n
   KLMA 20408 subunit [nucleus] => KLMA 20408 subunit [cytoplasm]

8292. KLMA_20423 Signal peptidase
   H2O [cytoplasm] + KLMA 20423 translocate 3 [cytoplasm] => KLMA_20423 [endoplasmic reticulum] + KLMA_20423_sp [endoplasmic reticulum]

8293. KLMA_20423_export sp to cytosol
   KLMA_20423_sp [endoplasmic reticulum] => KLMA 20423 sp [cytoplasm]

8294. KLMA_20423_M9_Survaliancecplx formation of misfoled protein_Yos9p_Hrd1p_Hrd3p
   8 Ubiquitin for Transfer [cytoplasm] + KLMA_20423_M9_misf_G5 [endoplasmic reticulum] => 8 Ubiquitin [cytoplasm] + KLMA 20423 M9 misf G6 [cytoplasm]

8295. KLMA 20423 M9 ERAD sec Dsk2p Rad23p Png1p Uba1p complex
   KLMA 20423 M9 misf G6 [cytoplasm] => 2 N-acetyl-alpha-D-glucosamine 1-phosphate [cytoplasm] + 7 D-mannose [endoplasmic reticulum] + KLMA 20423 misfolding [cytoplasm]

8296. KLMA 20423 M8 GNG G4 mature LDSV Arf1p Sec3p Sec5p Sec6p Sec8p Sec10p Sec15p Exo70p Exo84p Sec4p Chc1p Clc1p
   H2O [cytoplasm] + GTP [cytoplasm] + KLMA 20423 M8 GNG G4 mature[Golgi] [Golgi] => H+ [cytoplasm] + phosphate [cytoplasm] + GDP [cytoplasm] + KLMA_20423_folding [cell envelope]

8297. r_1511_3_fwd_complex_formation
   KLMA_20423_folding [cell envelope] => r 1511 3 fwd complex [cytoplasm]

8298. r_1511_3_rvs_complex_formation
   KLMA_20423_folding [cell envelope] => r 1511 3 rvs complex [cytoplasm]

8299. r_1512_3_fwd_complex_formation
   KLMA_20423_folding [cell envelope] => r 1512 3 fwd complex [cytoplasm]

8300. r_1512_3_rvs_complex_formation
   KLMA_20423_folding [cell envelope] => r 1512 3 rvs complex [cytoplasm]

8301. r_1517_3_fwd_complex_formation
   KLMA_20423_folding [cell envelope] => r 1517 3 fwd complex [cytoplasm]

8302. r_1517_3_rvs_complex_formation
   KLMA_20423_folding [cell envelope] => r 1517 3 rvs complex [cytoplasm]

8303. r_1518_3_fwd_complex_formation
   KLMA_20423_folding [cell envelope] => r 1518 3 fwd complex [cytoplasm]

8304. r_1518_3_rvs_complex_formation
   KLMA_20423_folding [cell envelope] => r 1518 3 rvs complex [cytoplasm]

8305. r_1554_8_fwd_complex_formation
   KLMA_20423_folding [cell envelope] => r 1554 8 fwd complex [cytoplasm]

8306. r_1554_8_rvs_complex_formation
   KLMA_20423_folding [cell envelope] => r 1554 8 rvs complex [cytoplasm]

8307. r_1608_4_fwd_complex_formation
   KLMA_20423_folding [cell envelope] => r 1608 4 fwd complex [cytoplasm]

8308. r_1608_4_rvs_complex_formation
   KLMA_20423_folding [cell envelope] => r 1608 4 rvs complex [cytoplasm]

8309. r_1668_3_fwd_complex_formation
   KLMA_20423_folding [cell envelope] => r 1668 3 fwd complex [cytoplasm]

8310. r_1668_3_rvs_complex_formation
   KLMA_20423_folding [cell envelope] => r 1668 3 rvs complex [cytoplasm]

8311. r_1700_3_fwd_complex_formation
   KLMA_20423_folding [cell envelope] => r 1700 3 fwd complex [cytoplasm]

8312. r_1700_3_rvs_complex_formation
   KLMA_20423_folding [cell envelope] => r 1700 3 rvs complex [cytoplasm]

8313. KLMA_20424 Signal peptidase
   H2O [cytoplasm] + KLMA 20424 translocate 3 [cytoplasm] => KLMA_20424 [endoplasmic reticulum] + KLMA_20424_sp [endoplasmic reticulum]

8314. KLMA_20424_OG_EROG_Pmt2p_Pmt5p_Pmt1p_Pmt6p_Pmt4p_Pmt3p_complex ER O-glycosylation
   dolichyl D-mannosyl phosphate [endoplasmic reticulum] + KLMA_20424 [endoplasmic reticulum] => dolichyl phosphate[endoplasmic reticulum] + KLMA_20424_OG_M1 [endoplasmic reticulum]

8315. KLMA_20424_export sp to cytosol
   KLMA_20424_sp [endoplasmic reticulum] => KLMA 20424 sp [cytoplasm]

8316. KLMA_20424_OG_M1_Survaliancecplx formation of misfoled protein_Yos9p_Hrd1p_Hrd3p
   8 Ubiquitin for Transfer [cytoplasm] + KLMA_20424_OG_M1_misf_G5 [endoplasmic reticulum] => 8 Ubiquitin [cytoplasm] + KLMA 20424 OG M1 misf G6 [cytoplasm]

8317. KLMA 20424 OG M1 ERAD sec Dsk2p Rad23p Png1p Uba1p complex
   KLMA 20424 OG M1 misf G6 [cytoplasm] => D-mannose [endoplasmic reticulum] + KLMA 20424 misfolding [cytoplasm]

8318. KLMA 20424 OG M1 GOG G2 mature LDSV Arf1p Sec3p Sec5p Sec6p Sec8p Sec10p Sec15p Exo70p Exo84p Sec4p Chc1p Clc1p
   H2O [cytoplasm] + GTP [cytoplasm] + KLMA 20424 OG M1 GOG G2 mature[Golgi] [Golgi] => H+ [cytoplasm] + phosphate [cytoplasm] + GDP [cytoplasm] + KLMA_20424_folding [cell envelope]

8319. r_1223_10_complex_formation
   KLMA_20424_folding [cell envelope] => r 1223 10 complex [cytoplasm]

8320. r_1225_10_complex_formation
   KLMA_20424_folding [cell envelope] => r 1225 10 complex [cytoplasm]

8321. r_1227_9_complex_formation
   KLMA_20424_folding [cell envelope] => r 1227 9 complex [cytoplasm]

8322. r_1229_9_complex_formation
   KLMA_20424_folding [cell envelope] => r 1229 9 complex [cytoplasm]

8323. r_1231_9_complex_formation
   KLMA_20424_folding [cell envelope] => r 1231 9 complex [cytoplasm]

8324. r_1280_9_complex_formation
   KLMA_20424_folding [cell envelope] => r 1280 9 complex [cytoplasm]

8325. r_1287_9_complex_formation
   KLMA_20424_folding [cell envelope] => r 1287 9 complex [cytoplasm]

8326. r_1290_9_complex_formation
   KLMA_20424_folding [cell envelope] => r 1290 9 complex [cytoplasm]

8327. r_1300_8_complex_formation
   KLMA_20424_folding [cell envelope] => r 1300 8 complex [cytoplasm]

8328. r_1302_9_complex_formation
   KLMA_20424_folding [cell envelope] => r 1302 9 complex [cytoplasm]

8329. sec_SEC61C_complex_formation
   KLMA_60198_folding [endoplasmic reticulum membrane] + KLMA_20424_folding [cell envelope] + KLMA_80337_folding [endoplasmic reticulum membrane] => sec_SEC61C_complex [endoplasmic reticulum membrane]

8330. sec_SEC61SEC63C_complex_formation
   KLMA_60198_folding [endoplasmic reticulum membrane] + KLMA_20424_folding [cell envelope] + KLMA_10811_folding [endoplasmic reticulum] + KLMA_30456_folding [endoplasmic reticulum] + KLMA_80337_folding [endoplasmic reticulum membrane] + KLMA_10793_folding [endoplasmic reticulum membrane] + KLMA 50133 folding [cytoplasm] => sec_SEC61SEC63C_complex [endoplasmic reticulum membrane]

8331. KLMA_20433_Post_translation_PSTA_sec_BIP_NEFS_complex
   9 ATP [cytoplasm] + 9 H2O [cytoplasm] + KLMA 20433 translocate 3 [cytoplasm] => 9 H+ [cytoplasm] + 9 ADP [cytoplasm] + 9 phosphate [cytoplasm] + KLMA_20433 [endoplasmic reticulum]

8332. KLMA_20433_Survaliancecplx formation of misfoled protein_Yos9p_Hrd1p_Hrd3p
   8 Ubiquitin for Transfer [cytoplasm] + KLMA_20433_misf_G5 [endoplasmic reticulum] => 8 Ubiquitin [cytoplasm] + KLMA 20433 misf G6 [cytoplasm]

8333. KLMA 20433 mature LDSV Arf1p Sec3p Sec5p Sec6p Sec8p Sec10p Sec15p Exo70p Exo84p Sec4p Chc1p Clc1p
   H2O [cytoplasm] + GTP [cytoplasm] + KLMA 20433 mature[Golgi] [Golgi] => H+ [cytoplasm] + phosphate [cytoplasm] + GDP [cytoplasm] + KLMA_20433_folding [cell envelope]

Subsystem: Transport